One subsystem of Lactobacillus taiwanensis strain 601a (Tjmoutinho/Lactobacillus), a genome-scale metabolic model of Lactobacillus taiwanensis: 8 reactions and 7 genes.
The model file names no subsystems; reactions are grouped by the subsystem or pathway that their identifiers have in BiGG, VMH, KEGG or MetaCyc, so a group may be only a fragment of its pathway.

1. sn-Glycero-3-phosphocholine glycerophosphohydrolase, EC 3.1.4.2, 3.1.4.46
   H2O + Glycerophosphocholine => H+ + Glycerol-3-phosphate + Choline  (cytosol)
   Genes: 508451_._10_._peg_._290 or 508451_._10_._peg_._529

2. sn-Glycerol-3-phosphate:NADP+ 2-oxidoreductase, EC 1.1.1.94
   NADP + Glycerol-3-phosphate <=> NADPH + H+ + Glycerone-phosphate  (cytosol)
   Genes: 508451_._10_._peg_._1328 or 508451_._10_._peg_._1328

3. sn-Glycerol-3-phosphate:NAD+ 2-oxidoreductase, EC 1.1.1.8, 1.1.1.94
   NAD + Glycerol-3-phosphate <=> NADH + H+ + Glycerone-phosphate  (cytosol)
   Genes: 508451_._10_._peg_._1328 or 508451_._10_._peg_._1328

4. CTP:sn-glycerol-3-phosphate cytidylyltransferase, EC 2.7.7.39
   CTP + Glycerol-3-phosphate <=> PPi + CDPglycerol  (cytosol)
   Genes: 508451_._10_._peg_._251

5. ATP:choline phosphotransferase, EC 2.7.1.32
   ATP + Choline <=> ADP + H+ + Phosphocholine  (cytosol)
   Genes: 508451_._10_._peg_._371

6. CTP:ethanolamine-phosphate cytidylyltransferase, EC 2.7.7.14
   CTP + Phosphoethanolamine <=> PPi + CDPethanolamine  (cytosol)
   Genes: 508451_._10_._peg_._1407

7. sn-Glycero-3-phosphoethanolamine glycerophosphohydrolase, EC 3.1.4.2, 3.1.4.46
   H2O + Glycerophosphoethanolamine => H+ + Glycerol-3-phosphate + Aminoethanol  (cytosol)
   Genes: 508451_._10_._peg_._290 or 508451_._10_._peg_._529

8. ethanolamine ammonia-lyase (acetaldehyde-forming), EC 4.3.1.7
   Aminoethanol => NH3 + Acetaldehyde  (cytosol)
   Genes: 508451_._10_._peg_._631

Genes: 508451_._10_._peg_._631, 508451_._10_._peg_._1328, 508451_._10_._peg_._290, 508451_._10_._peg_._529, 508451_._10_._peg_._1407, 508451_._10_._peg_._371, 508451_._10_._peg_._251

Subsystem: Glycerophospholipid metabolism